One subsystem of 1260918.5 (emmamglass/ProbioticsAndWomensHealth), a genome-scale metabolic model of Mycobacterium fragae: 9 reactions and 8 genes.
The model file names no subsystems; reactions are grouped by the subsystem or pathway that their identifiers have in BiGG, VMH, KEGG or MetaCyc, so a group may be only a fragment of its pathway.
Gene identifiers with a prefix, such as bur:Bcep18194_B2855, appear to be sequence matches in KEGG and can belong to other species.

reaction | equation | compartment | EC | gene rule | PMID
PYRIDOXINE-4-DEHYDROGENASE-RXN | Pyridoxol + NADP ⇌ Pyridoxal + NADPH + H+ | cytosol | 1.1.1.65 | bur:Bcep18194_B2855 or mfj:MFLOJ_19870 or rru:Rru_A1059 or mhad:B586_14025 | -
O-Phospho-4-hydroxy-L-threonine:2-oxoglutarate aminotransferase | 4-(Phosphonooxy)-threonine + 2-Oxoglutarate ⇌ 2-Oxo-3-hydroxy-4-phosphobutanoate + L-Glutamate | cytosol | 2.6.1.52 | mnv:MNVI_08650 | -
1.4.3.5 (Plastidal) | Pyridoxine phosphate + O2 → Pyridoxal phosphate + H2O2 | cytosol | 1.4.3.5 | mnv:MNVI_08600 | -
1.4.3.5 (Plastidal) | Pyridoxamine phosphate + H2O + O2 → NH3 + Pyridoxal phosphate + H2O2 | cytosol | 1.4.3.5 | mnv:MNVI_08600 | -
Pyridoxine:oxygen oxidoreductase (deaminating) | O2 + Pyridoxol → H2O2 + Pyridoxal | cytosol | 1.1.3.12, 1.4.3.5 | mnv:MNVI_08600 | -
Pyridoxamine:oxygen oxidoreductase (deaminating) | PM + H2O + O2 → NH3 + H2O2 + Pyridoxal | cytosol | 1.4.3.5 | mnv:MNVI_08600 | -
O-Phospho-4-hydroxy-L-threonine phospho-lyase (adding water) | H2O + 4-(Phosphonooxy)-threonine → 4-Hydroxy-L-threonine + Phosphate | cytosol | 4.2.3.1 | mmi:MMAR_4102 | -
NAD-dependent threonine 4-phosphate dehydrogenase | NAD + 4-(Phosphonooxy)-threonine ⇌ 2-Amino-3-oxo-4-phosphonooxybutyrate + NADH + H+ | cytosol | 1.1.1.262 | rhj:HZY79_12550 | -
rxn05116 | H+ + 2-Amino-3-oxo-4-phosphonooxybutyrate → 3-Amino-2-oxopropyl phosphate + CO2 | cytosol | - | rhj:HZY79_12550 | -

Subsystem: Vitamin B6 metabolism